Terpenoid backbone biosynthesis in Chromobacterium haemolyticum
Subsystem of 394935.39 (emmamglass/ProbioticsAndWomensHealth), a genome-scale metabolic model of Chromobacterium haemolyticum. It holds 10 reactions and 11 genes.
The model file names no subsystems; reactions are grouped by the subsystem or pathway that their identifiers have in BiGG, VMH, KEGG or MetaCyc, so a group may be only a fragment of its pathway.
The model names genes by KEGG entries, such as chae:CH06BL_35090. These are probably homologs, not this organism's own genes.

- 2-C-methyl-D-erythritol2-4-cyclodiphosphate + CMP → 2-phospho-4--cytidine5-diphospho-2-C-methyl-D-erythritol in the cytosol. 2-C-methyl-D-erythritol 2,4-cyclodiphosphate synthase (EC 4.6.1.12), encoded by chae:CH06BL_35090.
- 4--cytidine5-diphospho-2-C-methyl-D-erythritol + ATP ⇌ ADP + H+ + 2-phospho-4--cytidine5-diphospho-2-C-methyl-D-erythritol in the cytosol. Cdp-Me Kinase (EC 2.7.1.148), encoded by chae:CH06BL_39910 or dtx:ATSB10_19560.
- 2-C-methyl-D-erythritol4-phosphate + NADP ⇌ 1-deoxy-D-xylulose5-phosphate + NADPH + H+ in the cytosol. 1-Deoxy-D-xylulose-5-phosphate isomeroreductase (EC 1.1.1.267), encoded by crz:D1345_07300.
- 2 H+ + 2-C-methyl-D-erythritol2-4-cyclodiphosphate + 2 Reducedferredoxin ⇌ 1-Hydroxy-2-methyl-2-butenyl 4-diphosphate + H2O + 2 Oxidizedferredoxin in the cytosol. (E)-4-hydroxy-3-methylbut-2-en-1-yl-diphosphate:oxidized ferredoxin (EC 1.17.7.1), encoded by crz:D1345_16200 or azz:DEW08_08080.
- NADH + H+ + 1-Hydroxy-2-methyl-2-butenyl 4-diphosphate → H2O + NAD + DMAPP in the cytosol. (E)-4-hydroxy-3-methylbut-2-en-1-yl diphosphate reductase (EC 1.17.1.2), encoded by crz:D1345_16410 or mtho:MOTHE_c13140.
- DMAPP + Isopentenyldiphosphate → PPi + H+ + Geranyldiphosphate in the cytosol. (2E,6E)-farnesyl diphosphate synthetase (EC 2.5.1.1), encoded by chae:CH06BL_16220.
- Isopentenyldiphosphate + Geranyldiphosphate → PPi + H+ + Farnesyldiphosphate in the cytosol. (2E,6E)-farnesyl diphosphate synthase (EC 2.5.1.10), encoded by chae:CH06BL_16220.
- 5 Isopentenyldiphosphate + Farnesyldiphosphate → Farnesylfarnesylgeraniol + 5 PPi + 5 H+ in the cytosol. (2E,6E)-Farnesyl-Diphosphate:Isopentenyl-Diphosphate Farnesyltranstransferase (Adding 5 Isopentenyl Units) (EC 2.5.1.90), encoded by chae:CH06BL_40590.
- NADPH + H+ + 1-Hydroxy-2-methyl-2-butenyl 4-diphosphate → H2O + NADP + Isopentenyldiphosphate in the cytosol. (E)-4-hydroxy-3-methylbut-2-en-1-yl diphosphate reductase (EC 1.17.1.2), encoded by crz:D1345_16410 or mtho:MOTHE_c13140.
- trans,trans,cis-Geranylgeranyl diphosphate + 7 Isopentenyldiphosphate → Bactoprenyl diphosphate + 7 PPi + 7 H+ in the cytosol. Di-Trans,Poly-Cis-Decaprenyl-Diphosphate:Isopentenyl-Diphosphate (EC 2.5.1.31), encoded by chae:CH06BL_16020.